Organism: Bos taurus
Category: Metabolic
Propagated by homology from PW041034

Summary:
A triglyceride (TG, triacylglycerol, TAG, or triacylglyceride) is an ester derived from glycerol and three fatty acids. Triglycerides are the main constituents of body fat in humans and other animals, as well as vegetable fat. They are also present in the blood to enable the bidirectional transference of adipose fat and blood glucose from the liver, and are a major component of human skin oils. (Wikipedia) De novo biosynthesis of triglycerides is also known as the phosphatidic acid pathway, and it is mainly associated with the liver and adipose tissue. All membrane-localized enzymes are coloured dark green in the image. First, dihydroxyacetone phosphate (or glycerone phosphate) from glycolysis is used by the cytosolic enzyme glycerol-3-phosphate dehydrogenase [NAD(+)] to synthesize sn-glycerol 3-phosphate. Second, the mitochondrial outer membrane enzyme glycerol-3-phosphate acyltransferase esterifies an acyl-group to the sn-1 position of sn-glycerol 3-phosphate to form 1-acyl-sn-glycerol 3-phosphate (lysophosphatidic acid or LPA). The next three steps are localized to the endoplasmic reticulum membrane. The enzyme 1-acyl-sn-glycerol-3-phosphate acyltransferase converts LPA into phosphatidic acid (1,2-diacyl-sn-glycerol 3-phosphate) by esterifying an acyl-group to the sn-2 position of the glycerol backbone. Next, magnesium-dependent phosphatidate phosphatase catalyzes the conversion of phosphatidic acid into diacylglycerol. Last, the enzyme diacylglycerol O-acyltransferase synthesizes triacylglycerol from diacylglycerol and a fatty acyl-CoA.

Proteins:
Glycerol-3-phosphate dehydrogenase [NAD(+)], cytoplasmic (GPD1, Q5EA88)

Metabolites:
Coenzyme A; DG(i-20:0/21:0/0:0); Dihydroxyacetone phosphate; Glycerol 3-phosphate; Heneicosanoyl-CoA; Hydrogen Ion; Isoeicosanoyl-CoA; LysoPA(i-20:0/0:0); NAD; NADH; PA(i-20:0/21:0); Phosphate; Tetradecanoyl-CoA ; TG(i-20:0/21:0/14:0); Water

Reactions among these elements:
1. Dihydroxyacetone phosphate + NADH => Glycerol 3-phosphate + NAD; catalysed by Glycerol-3-phosphate dehydrogenase [NAD(+)], cytoplasmic (GPD1)
2. Isoeicosanoyl-CoA + Glycerol 3-phosphate => Coenzyme A + LysoPA(i-20:0/0:0); catalysed by Glycerol-3-phosphate acyltransferase (GNPAT)
3. LysoPA(i-20:0/0:0) + Heneicosanoyl-CoA => Coenzyme A + PA(i-20:0/21:0); catalysed by 1-Acyl-sn-glycerol-3-phosphate acyltransferase
4. PA(i-20:0/21:0) + Water => DG(i-20:0/21:0/0:0) + Phosphate; catalysed by Phosphatidate phosphatase
5. DG(i-20:0/21:0/0:0) + Tetradecanoyl-CoA  => TG(i-20:0/21:0/14:0) + Coenzyme A; catalysed by Diacylglycerol O-acyltransferase

Pathway: De Novo Triacylglycerol Biosynthesis TG(i-20:0/21:0/14:0) (PW165591)